One subsystem of output (mishakula-group/BioEMMA_article), a genome-scale metabolic model of an organism or community that the file does not name: 7 reactions and 4 genes.

1. L-Aspartate:2-oxoglutarate aminotransferase, EC 2.6.1.1
   2-Oxoglutarate + L-Aspartate <-> L-Glutamate + Oxaloacetate  (cytosol)
   Genes: GJPNBCKF_00475 or GJPNBCKF_01743

2. L-Phenylalanine:2-oxoglutarate aminotransferase, EC 2.6.1.1, 2.6.1.57, 2.6.1.27
   2-Oxoglutarate + L-Phenylalanine <-> L-Glutamate + Phenylpyruvate  (cytosol)
   Genes: GJPNBCKF_00475 or GJPNBCKF_01743

3. L-Tyrosine:2-oxoglutarate aminotransferase, EC 2.6.1.1
   2-Oxoglutarate + L-Tyrosine <-> L-Glutamate + p-hydroxyphenylpyruvate  (cytosol)
   Genes: GJPNBCKF_00475 or GJPNBCKF_01743

4. L-Cysteine:2-oxoglutarate aminotransferase, EC 2.6.1.1
   2-Oxoglutarate + L-Cysteine <-> L-Glutamate + Mercaptopyruvate  (cytosol)
   Genes: GJPNBCKF_00475 or GJPNBCKF_01743

5. L-Cysteate:2-oxoglutarate aminotransferase, EC 2.6.1.1
   2-Oxoglutarate + L-Cysteate <-> L-Glutamate + 3-Sulfopyruvate  (cytosol)
   Genes: GJPNBCKF_00475 or GJPNBCKF_01743

6. 3-Sulfino-L-alanine:2-oxoglutarate aminotransferase, EC 2.6.1.1
   2-Oxoglutarate + 3-Sulfinoalanine <-> L-Glutamate + 3-Sulfinopyruvate  (cytosol)
   Genes: GJPNBCKF_00475 or GJPNBCKF_01743

7. L-erythro-4-Hydroxyglutamate:2-oxoglutarate aminotransferase, EC 2.6.1.1
   2-Oxoglutarate + (2S,4R)-2-amino-4-hydroxypentanedioate <-> L-Glutamate + (2R)-2-hydroxy-4-oxopentanedioate  (cytosol)
   Genes: GJPNBCKF_00475 or GJPNBCKF_00969 or GJPNBCKF_01743 or GJPNBCKF_01933

Subsystem: L-aspartate degradation I